# Degradation of aromatic compounds - Helicobacter suis
KEGG pathway hsh01220
Organism: Helicobacter suis (Prokaryotes > Bacteria > Campylobacterota > Helicobacter)
Projected from a reference pathway through KEGG orthologs, so not all of it need apply to this organism.
Class: Pathway map

Microorganisms are known to be capable of degrading diverse chemical substances including man-made chemicals in the environment that are mostly aromatic compounds. This diagram illustrates combination patterns of reaction modules for biodegradation of aromatic compounds, consisting of three main types of ring dihydroxylation modules, followed by meta- or ortho-cleavage modules, together with an optional preprocessing module for converting methyl group to carboxyl group on the aromatic ring.

## Reactions
2-Hydroxymuconate <=> gamma-Oxalocrotonate (R03966, EC 5.3.2.6). Catalysed by 4-oxalocrotonate tautomerase: NHP194022_00170.
2-Hydroxy-5-methyl-cis,cis-muconate <=> 2-Oxo-5-methyl-cis-muconate (R05389, EC 5.3.2.6). Catalysed by 4-oxalocrotonate tautomerase: NHP194022_00170.
2-Carboxy-2,5-dihydro-5-oxofuran-2-acetate => 2-Oxo-2,3-dihydrofuran-5-acetate. 2-Carboxy-2,5-dihydro-5-oxofuran-2-acetate <=> 2-Oxo-2,3-dihydrofuran-5-acetate + CO2 (R03470, EC 4.1.1.44). Catalysed by 4-carboxymuconolactone decarboxylase: NHP194022_10160.
Phenol => 4-Hydroxybenzoate. 4-Hydroxybenzoate <=> Phenol + CO2 (R01238, EC 4.1.1.61). Catalysed by flavin prenyltransferase: paaD (NHP194022_10400).
1-Hydroxymethylnaphthalene => 1-Naphthaldehyde. 1-Hydroxymethylnaphthalene + NAD+ <=> 1-Naphthaldehyde + NADH + H+ (R06917, EC 1.1.1.1). Catalysed by alcohol dehydrogenase, propanol-preferring: cad_1 (NHP194022_02550).
(2-Naphthyl)methanol => 2-Naphthaldehyde. (2-Naphthyl)methanol + NAD+ <=> 2-Naphthaldehyde + NADH + H+ (R06927, EC 1.1.1.1). Catalysed by alcohol dehydrogenase, propanol-preferring: cad_1.
